One subsystem of SRR9206505.asm1 (Gibbons-Lab/2021_microbiome_course_data), a genome-scale metabolic model of an organism or community that the file does not name: 107 reactions and 18 genes.
The model file names no subsystems; reactions are grouped by the subsystem or pathway that their identifiers have in BiGG, VMH, KEGG or MetaCyc, so a group may be only a fragment of its pathway.

1. 2-acyl-glycerophospho-ethanolamine acyltransferase (n-C14:0)
   2-Acyl-sn-glycero-3-phosphoethanolamine (n-C14:0) + ATP + Tetradecanoate (n-C14:0) => AMP + Phosphatidylethanolamine (ditetradecanoyl, n-C14:0) + Diphosphate  (cytosol)
   Genes: k141_18_6 or k141_65_171 or k141_8_283

2. 2-acyl-glycerophospho-ethanolamine acyltransferase (n-C16:0), EC 2.3.1.40
   2-Acyl-sn-glycero-3-phosphoethanolamine (n-C16:0) + ATP + Hexadecanoate (n-C16:0) => AMP + Phosphatidylethanolamine (dihexadecanoyl, n-C16:0) + Diphosphate  (cytosol)
   Genes: k141_18_6 or k141_65_171 or k141_8_283

3. 2-acyl-glycerophospho-ethanolamine acyltransferase (n-C18:0), EC 2.3.1.40
   2-Acyl-sn-glycero-3-phosphoethanolamine (n-C18:0) + ATP + Octadecanoate (n-C18:0) => AMP + Phosphatidylethanolamine (dioctadecanoyl, n-C18:0) + Diphosphate  (cytosol)
   Genes: k141_18_6 or k141_65_171 or k141_8_283

4. 2-acyl-glycerophospho-ethanolamine acyltransferase (n-C18:1)
   2-Acyl-sn-glycero-3-phosphoethanolamine (n-C18:1) + ATP + Octadecenoate (n-C18:1) => AMP + Phosphatidylethanolamine (dioctadec-11-enoyl, n-C18:1) + Diphosphate  (cytosol)
   Genes: k141_18_6 or k141_65_171 or k141_8_283

5. 2-acyl-glycerophospho-glycerol acyltransferase (n-C16:0)
   2-Acyl-sn-glycero-3-phosphoglycerol (n-C16:0) + ATP + Hexadecanoate (n-C16:0) => AMP + Phosphatidylglycerol (dihexadecanoyl, n-C16:0) + Diphosphate  (cytosol)
   Genes: k141_18_6 or k141_65_171 or k141_8_283

6. Cardiolipin synthase (n-C16:0)
   2 Phosphatidylglycerol (dihexadecanoyl, n-C16:0) <=> Cardiolipin (tetrahexadecanoyl, n-C16:0) + Glycerol  (cytosol)
   Genes: k141_72_165

7. CLS
   CDP-1,2-dihexadecanoylglycerol + Phosphatidylglycerol (dihexadecanoyl, n-C16:0) <=> Cardiolipin (tetrahexadecanoyl, n-C16:0) + CMP + H+  (cytosol)

8. 2-acyl-glycerophospho-glycerol acyltransferase (n-C18:1)
   2-Acyl-sn-glycero-3-phosphoglycerol (n-C18:1) + ATP + Octadecenoate (n-C18:1) => AMP + Phosphatidylglycerol (dioctadec-11-enoyl, n-C18:1) + Diphosphate  (cytosol)
   Genes: k141_18_6 or k141_65_171 or k141_8_283

9. Acyl-(acyl carrier protein):phosphate acyltransferase (C12:0)
   Dodecanoyl-ACP (n-C12:0ACP) + H+ + Phosphate => Acyl carrier protein + Dodecanoly-phosphate (n-C12:0)  (cytosol)
   Genes: k141_31_11

10. Acyl-phosphate:glycerol-3-phosphate acyltransferase (C12:0)
   Dodecanoly-phosphate (n-C12:0) + Glycerol 3-phosphate => 1-dodecanoyl-sn-glycerol 3-phosphate + H+ + Phosphate  (cytosol)

11. 1-tetradecanoyl-sn-glycerol 3-phosphate O-acyltransferase (n-C12:0), EC 2.3.1.51
   1-dodecanoyl-sn-glycerol 3-phosphate + Dodecanoyl-ACP (n-C12:0ACP) => Acyl carrier protein + 1,2-didodecanoyl-sn-glycerol 3-phosphate  (cytosol)
   Genes: k141_3_56

12. CDP-diacylglycerol synthetase (n-C12:0), EC 2.7.7.41
   CTP + H+ + 1,2-didodecanoyl-sn-glycerol 3-phosphate => CDP-1,2-didodecanoylglycerol + Diphosphate  (cytosol)
   Genes: k141_23_78 or k141_72_138

13. Phosphatidylglycerol synthase (n-C12:0), EC 2.7.8.5
   CDP-1,2-didodecanoylglycerol + Glycerol 3-phosphate => CMP + H+ + Phosphatidylglycerophosphate (didodecanoyl, n-C12:0)  (cytosol)

14. Phosphatidylglycerol phosphate phosphatase (n-C14:0), EC 3.1.3.27
   H2O + Phosphatidylglycerophosphate (didodecanoyl, n-C12:0) => Phosphatidylglycerol (didodecanoyl, n-C12:0) + Phosphate  (cytosol)
   Genes: k141_4_38

15. Phosphatidylserine syntase (n-C12:0), EC 2.7.8.8
   CDP-1,2-didodecanoylglycerol + L-Serine => CMP + H+ + Phosphatidylserine (didodecanoyl, n-C12:0)  (cytosol)
   Genes: k141_65_107

16. Phosphatidylserine decarboxylase (n-C12:0), EC 4.1.1.65
   H+ + Phosphatidylserine (didodecanoyl, n-C12:0) => CO2 + Phosphatidylethanolamine (didodecanoyl, n-C12:0)  (cytosol)
   Genes: k141_65_108

17. Acyl-(acyl carrier protein):phosphate acyltransferase (C14:1)
   H+ + Phosphate + Cis-tetradec-7-enoyl-[acyl-carrier protein] (n-C14:1) => Acyl carrier protein + Tetradecanoyl-phosphate (n-C14:1)  (cytosol)
   Genes: k141_31_11

18. Acylphosphatase (C14:1)
   H2O + Tetradecanoyl-phosphate (n-C14:1) => 2 H+ + Phosphate + Tetradecenoate (n-C14:1)  (cytosol)

19. 2-acyl-glycerophospho-ethanolamine acyltransferase (n-C14:1)
   2-Acyl-sn-glycero-3-phosphoethanolamine (n-C14:1) + ATP + Tetradecenoate (n-C14:1) => AMP + Phosphatidylethanolamine (ditetradec-7-enoyl, n-C14:1) + Diphosphate  (cytosol)
   Genes: k141_18_6 or k141_65_171 or k141_8_283

20. 2-acyl-glycerophospho-glycerol acyltransferase (n-C14:1)
   2-Acyl-sn-glycero-3-phosphoglycerol (n-C14:1) + ATP + Tetradecenoate (n-C14:1) => AMP + Phosphatidylglycerol (ditetradec-7-enoyl, n-C14:1) + Diphosphate  (cytosol)
   Genes: k141_18_6 or k141_65_171 or k141_8_283

21. Acyl-(acyl carrier protein):phosphate acyltransferase (C16:1)
   H+ + Cis-hexadec-9-enoyl-[acyl-carrier protein] (n-C16:1) + Phosphate => Acyl carrier protein + Hexadecanoyl-phosphate (n-C16:1)  (cytosol)
   Genes: k141_31_11

22. Acylphosphatase (C16:1)
   H2O + Hexadecanoyl-phosphate (n-C16:1) => 2 H+ + Hexadecenoate (n-C16:1) + Phosphate  (cytosol)

23. 2-acyl-glycerophospho-ethanolamine acyltransferase (n-C16:1)
   2-Acyl-sn-glycero-3-phosphoethanolamine (n-C16:1) + ATP + Hexadecenoate (n-C16:1) => AMP + Phosphatidylethanolamine (dihexadec-9enoyl, n-C16:1) + Diphosphate  (cytosol)
   Genes: k141_18_6 or k141_65_171 or k141_8_283

24. 2-acyl-glycerophospho-glycerol acyltransferase (n-C16:1)
   2-Acyl-sn-glycero-3-phosphoglycerol (n-C16:1) + ATP + Hexadecenoate (n-C16:1) => AMP + Phosphatidylglycerol (dihexadec-9-enoyl, n-C16:1) + Diphosphate  (cytosol)
   Genes: k141_18_6 or k141_65_171 or k141_8_283

25. Diacylglycerol kinase (n-C12:0)
   1,2-Diacyl-sn-glycerol (didodecanoyl, n-C12:0) + ATP => ADP + H+ + 1,2-didodecanoyl-sn-glycerol 3-phosphate  (cytosol)

26. Diacylglycerol kinase (n-C14:0)
   1,2-Diacyl-sn-glycerol (ditetradecanoyl, n-C14:0) + ATP => ADP + H+ + 1,2-ditetradecanoyl-sn-glycerol 3-phosphate  (cytosol)

27. CDP-diacylglycerol synthetase (n-C14:0), EC 2.7.7.41
   CTP + H+ + 1,2-ditetradecanoyl-sn-glycerol 3-phosphate => CDP-1,2-ditetradecanoylglycerol + Diphosphate  (cytosol)
   Genes: k141_23_78 or k141_72_138

28. Phosphatidylglycerol synthase (n-C14:0)
   CDP-1,2-ditetradecanoylglycerol + Glycerol 3-phosphate => CMP + H+ + Phosphatidylglycerophosphate (ditetradecanoyl, n-C14:0)  (cytosol)

29. Phosphatidylglycerol phosphate phosphatase (n-C14:0)
   H2O + Phosphatidylglycerophosphate (ditetradecanoyl, n-C14:0) => Phosphatidylglycerol (ditetradecanoyl, n-C14:0) + Phosphate  (cytosol)
   Genes: k141_4_38

30. Diacylglycerol kinase (n-C14:1)
   1,2-Diacyl-sn-glycerol (ditetradec-7-enoyl, n-C14:1) + ATP => ADP + H+ + 1,2-ditetradec-7-enoyl-sn-glycerol 3-phosphate  (cytosol)

31. CDP-diacylglycerol synthetase (n-C14:1), EC 2.7.7.41
   CTP + H+ + 1,2-ditetradec-7-enoyl-sn-glycerol 3-phosphate => CDP-1,2-ditetradec-7-enoylglycerol + Diphosphate  (cytosol)
   Genes: k141_23_78 or k141_72_138

32. Phosphatidylglycerol synthase (n-C14:1)
   CDP-1,2-ditetradec-7-enoylglycerol + Glycerol 3-phosphate => CMP + H+ + Phosphatidylglycerophosphate (ditetradec-7-enoyl, n-C14:1)  (cytosol)

33. Phosphatidylglycerol phosphate phosphatase (n-C14:1)
   H2O + Phosphatidylglycerophosphate (ditetradec-7-enoyl, n-C14:1) => Phosphatidylglycerol (ditetradec-7-enoyl, n-C14:1) + Phosphate  (cytosol)
   Genes: k141_4_38

34. Phosphatidylserine syntase (n-C14:1)
   CDP-1,2-ditetradec-7-enoylglycerol + L-Serine => CMP + H+ + Phosphatidylserine (ditetradec-7-enoyl, n-C14:1)  (cytosol)
   Genes: k141_65_107

35. Phosphatidylserine decarboxylase (n-C14:1)
   H+ + Phosphatidylserine (ditetradec-7-enoyl, n-C14:1) => CO2 + Phosphatidylethanolamine (ditetradec-7-enoyl, n-C14:1)  (cytosol)
   Genes: k141_65_108

36. Diacylglycerol kinase (n-C16:0), EC 2.7.1.107
   1,2-Diacyl-sn-glycerol (dihexadecanoyl, n-C16:0) + ATP => ADP + H+ + 1,2-dihexadecanoyl-sn-glycerol 3-phosphate  (cytosol)

37. CDP-diacylglycerol synthetase (n-C16:0), EC 2.7.7.41
   CTP + H+ + 1,2-dihexadecanoyl-sn-glycerol 3-phosphate => CDP-1,2-dihexadecanoylglycerol + Diphosphate  (cytosol)
   Genes: k141_23_78 or k141_72_138

38. Phosphatidylglycerol synthase (n-C16:0), EC 2.7.8.5
   CDP-1,2-dihexadecanoylglycerol + Glycerol 3-phosphate => CMP + H+ + Phosphatidylglycerophosphate (dihexadecanoyl, n-C16:0)  (cytosol)
   Genes: k141_4_36

39. Phosphatidylglycerol phosphate phosphatase (n-C16:0), EC 3.1.3.27
   H2O + Phosphatidylglycerophosphate (dihexadecanoyl, n-C16:0) => Phosphatidylglycerol (dihexadecanoyl, n-C16:0) + Phosphate  (cytosol)
   Genes: k141_4_38

40. Diacylglycerol kinase (n-C16:1)
   1,2-Diacyl-sn-glycerol (dihexadec-9-enoyl, n-C16:1) + ATP => ADP + H+ + 1,2-dihexadec-9-enoyl-sn-glycerol 3-phosphate  (cytosol)

41. CDP-diacylglycerol synthetase (n-C16:1), EC 2.7.7.41
   CTP + H+ + 1,2-dihexadec-9-enoyl-sn-glycerol 3-phosphate => CDP-1,2-dihexadec-9-enoylglycerol + Diphosphate  (cytosol)
   Genes: k141_23_78 or k141_72_138

42. Phosphatidylglycerol synthase (n-C16:1), EC 2.7.8.5
   CDP-1,2-dihexadec-9-enoylglycerol + Glycerol 3-phosphate => CMP + H+ + Phosphatidylglycerophosphate (dihexadec-9-enoyl, n-C16:1)  (cytosol)

43. Phosphatidylglycerol phosphate phosphatase (n-C16:1), EC 3.1.3.27
   H2O + Phosphatidylglycerophosphate (dihexadec-9-enoyl, n-C16:1) => Phosphatidylglycerol (dihexadec-9-enoyl, n-C16:1) + Phosphate  (cytosol)
   Genes: k141_4_38

44. Phosphatidylserine syntase (n-C16:1), EC 2.7.8.8
   CDP-1,2-dihexadec-9-enoylglycerol + L-Serine => CMP + H+ + Phosphatidylserine (dihexadec-9-enoyl, n-C16:1)  (cytosol)
   Genes: k141_65_107

45. Phosphatidylserine decarboxylase (n-C16:1), EC 4.1.1.65
   H+ + Phosphatidylserine (dihexadec-9-enoyl, n-C16:1) => CO2 + Phosphatidylethanolamine (dihexadec-9enoyl, n-C16:1)  (cytosol)
   Genes: k141_65_108

46. Diacylglycerol kinase (n-C18:0)
   1,2-Diacyl-sn-glycerol (dioctadecanoyl, n-C18:0) + ATP => ADP + H+ + 1,2-dioctadecanoyl-sn-glycerol 3-phosphate  (cytosol)

47. CDP-diacylglycerol synthetase (n-C18:0), EC 2.7.7.41
   CTP + H+ + 1,2-dioctadecanoyl-sn-glycerol 3-phosphate => CDP-1,2-dioctadecanoylglycerol + Diphosphate  (cytosol)
   Genes: k141_23_78 or k141_72_138

48. Phosphatidylglycerol synthase (n-C18:0), EC 2.7.8.5
   CDP-1,2-dioctadecanoylglycerol + Glycerol 3-phosphate => CMP + H+ + Phosphatidylglycerophosphate (dioctadecanoyl, n-C18:0)  (cytosol)

49. Phosphatidylglycerol phosphate phosphatase (n-C18:0), EC 3.1.3.27
   H2O + Phosphatidylglycerophosphate (dioctadecanoyl, n-C18:0) => Phosphatidylglycerol (dioctadecanoyl, n-C18:0) + Phosphate  (cytosol)
   Genes: k141_4_38

50. Diacylglycerol kinase (n-C18:1)
   1,2-Diacyl-sn-glycerol (dioctadec-11-enoyl, n-C18:1) + ATP => ADP + H+ + 1,2-dioctadec-11-enoyl-sn-glycerol 3-phosphate  (cytosol)

51. CDP-diacylglycerol synthetase (n-C18:1), EC 2.7.7.41
   CTP + H+ + 1,2-dioctadec-11-enoyl-sn-glycerol 3-phosphate => CDP-1,2-dioctadec-11-enoylglycerol + Diphosphate  (cytosol)
   Genes: k141_23_78 or k141_72_138

52. Phosphatidylglycerol synthase (n-C18:1), EC 2.7.8.5
   CDP-1,2-dioctadec-11-enoylglycerol + Glycerol 3-phosphate => CMP + H+ + Phosphatidylglycerophosphate (dioctadec-11-enoyl, n-C18:1)  (cytosol)

53. Phosphatidylglycerol phosphate phosphatase (n-C18:1), EC 3.1.3.27
   H2O + Phosphatidylglycerophosphate (dioctadec-11-enoyl, n-C18:1) => Phosphatidylglycerol (dioctadec-11-enoyl, n-C18:1) + Phosphate  (cytosol)
   Genes: k141_4_38

54. Lysophospholipase L2 (2-acylglycerophosphoethanolamine, n-C12:0)
   2-Acyl-sn-glycero-3-phosphoethanolamine (n-C12:0) + H2O => Dodecanoate (n-C12:0) + Sn-Glycero-3-phosphoethanolamine + H+  (cytosol)

55. 2-acyl-glycerophospho-ethanolamine acyltransferase (n-C12:0)
   2-Acyl-sn-glycero-3-phosphoethanolamine (n-C12:0) + ATP + Dodecanoate (n-C12:0) => AMP + Phosphatidylethanolamine (didodecanoyl, n-C12:0) + Diphosphate  (cytosol)
   Genes: k141_18_6 or k141_65_171 or k141_8_283

56. 2-acyl-glycerophospho-glycerol acyltransferase (n-C12:0)
   2-Acyl-sn-glycero-3-phosphoglycerol (n-C12:0) + ATP + Dodecanoate (n-C12:0) => AMP + Phosphatidylglycerol (didodecanoyl, n-C12:0) + Diphosphate  (cytosol)
   Genes: k141_18_6 or k141_65_171 or k141_8_283

57. Glycerophosphodiester phosphodiesterase (Glycerophosphoethanolamine), EC 3.1.4.2, 3.1.4.46
   Sn-Glycero-3-phosphoethanolamine + H2O => Ethanolamine + Glycerol 3-phosphate + H+  (cytosol)
   Genes: k141_31_203 or k141_3_22 or k141_6_20

58. Glycerol-3-phosphate acyltransferase (C12:0), EC 2.3.1.15
   Dodecanoyl-ACP (n-C12:0ACP) + Glycerol 3-phosphate => 1-dodecanoyl-sn-glycerol 3-phosphate + Acyl carrier protein  (cytosol)
   Genes: k141_31_11

59. Glycerol-3-phosphate acyltransferase (C14:1), EC 2.3.1.15
   Glycerol 3-phosphate + Cis-tetradec-7-enoyl-[acyl-carrier protein] (n-C14:1) => 1-tetradec-7-enoyl-sn-glycerol 3-phosphate + Acyl carrier protein  (cytosol)
   Genes: k141_31_11

60. 1-tetradec-7-enoyl-sn-glycerol 3-phosphate O-acyltransferase (n-C14:1), EC 2.3.1.51
   1-tetradec-7-enoyl-sn-glycerol 3-phosphate + Cis-tetradec-7-enoyl-[acyl-carrier protein] (n-C14:1) => Acyl carrier protein + 1,2-ditetradec-7-enoyl-sn-glycerol 3-phosphate  (cytosol)
   Genes: k141_3_56

61. Glycerol-3-phosphate acyltransferase (C16:1), EC 2.3.1.15
   Glycerol 3-phosphate + Cis-hexadec-9-enoyl-[acyl-carrier protein] (n-C16:1) => 1-hexadec-9-enoyl-sn-glycerol 3-phosphate + Acyl carrier protein  (cytosol)
   Genes: k141_31_11

62. 1-hexadec-7-enoyl-sn-glycerol 3-phosphate O-acyltransferase (n-C16:1), EC 2.3.1.51
   1-hexadec-9-enoyl-sn-glycerol 3-phosphate + Cis-hexadec-9-enoyl-[acyl-carrier protein] (n-C16:1) => Acyl carrier protein + 1,2-dihexadec-9-enoyl-sn-glycerol 3-phosphate  (cytosol)
   Genes: k141_3_56

63. Glycerol 3 phosphate dehydrogenase  NAD, EC 1.1.1.8, 1.1.1.94
   Dihydroxyacetone phosphate + H+ + NADH <=> Glycerol 3-phosphate + NAD+  (cytosol)
   Genes: k141_65_283

64. Glycerol 3 phosphate dehydrogenase  menaquinone 7
   Glycerol 3-phosphate + Menaquinone 7 => Dihydroxyacetone phosphate + Menaquinol 7  (cytosol)
   Genes: k141_31_318

65. Lysophospholipase L2 (2-acylglycerophosphoethanolamine, n-C14:1)
   2-Acyl-sn-glycero-3-phosphoethanolamine (n-C14:1) + H2O => Sn-Glycero-3-phosphoethanolamine + H+ + Tetradecenoate (n-C14:1)  (cytosol)

66. Lysophospholipase L2 (2-acylglycerophosphoethanolamine, n-C16:1)
   2-Acyl-sn-glycero-3-phosphoethanolamine (n-C16:1) + H2O => Sn-Glycero-3-phosphoethanolamine + H+ + Hexadecenoate (n-C16:1)  (cytosol)

67. Lysophospholipase L2 (2-acylglycerophosphoglycerol, n-C12:0)
   2-Acyl-sn-glycero-3-phosphoglycerol (n-C12:0) + H2O => Dodecanoate (n-C12:0) + Glycerophosphoglycerol + H+  (cytosol)

68. Glycerophosphodiester phosphodiesterase (Glycerophosphoglycerol), EC 3.1.4.46
   Glycerophosphoglycerol + H2O => Glycerol 3-phosphate + Glycerol + H+  (cytosol)
   Genes: k141_31_203 or k141_6_20

69. Phosphatidylglycerol phosphate phosphatase (periplasm, n-C14:0), EC 3.1.3.27
   H2O + Phosphatidylglycerophosphate (didodecanoyl, n-C12:0) => Phosphatidylglycerol (didodecanoyl, n-C12:0) + Phosphate  (periplasm)
   Genes: k141_4_38

70. Cardiolipin synthase (periplasmic, n-C12:0)
   2 Phosphatidylglycerol (didodecanoyl, n-C12:0) <=> Cardiolipin (tetradodecanoyl, n-C12:0) + Glycerol  (periplasm)
   Genes: k141_16_104 or k141_72_165

71. Cardiolipin hydrolase (periplasm, n-C12:0)
   Cardiolipin (tetradodecanoyl, n-C12:0) + H2O => H+ + 1,2-didodecanoyl-sn-glycerol 3-phosphate + Phosphatidylglycerol (didodecanoyl, n-C12:0)  (periplasm)

72. Phosphatidate phosphatase (periplasmic, n-C12:0)
   H2O + 1,2-didodecanoyl-sn-glycerol 3-phosphate => 1,2-Diacyl-sn-glycerol (didodecanoyl, n-C12:0) + Phosphate  (periplasm)

73. Phospholipase A1 (phosphatidylglycerol, n-C12:0) (periplasm)
   H2O + Phosphatidylglycerol (didodecanoyl, n-C12:0) => 2-Acyl-sn-glycero-3-phosphoglycerol (n-C12:0) + Dodecanoate (n-C12:0) + H+  (periplasm)

74. Cardiolipin synthase (periplasmic, n-C14:0)
   2 Phosphatidylglycerol (ditetradecanoyl, n-C14:0) <=> Cardiolipin (tetratetradecanoyl, n-C14:0) + Glycerol  (periplasm)
   Genes: k141_16_104 or k141_72_165

75. Cardiolipin hydrolase (periplasm, n-C14:0)
   Cardiolipin (tetratetradecanoyl, n-C14:0) + H2O => H+ + 1,2-ditetradecanoyl-sn-glycerol 3-phosphate + Phosphatidylglycerol (ditetradecanoyl, n-C14:0)  (periplasm)

76. Phosphatidate phosphatase (periplasmic, n-C14:0)
   H2O + 1,2-ditetradecanoyl-sn-glycerol 3-phosphate => 1,2-Diacyl-sn-glycerol (ditetradecanoyl, n-C14:0) + Phosphate  (periplasm)

77. Cardiolipin synthase (periplasmic, n-C14:1)
   2 Phosphatidylglycerol (ditetradec-7-enoyl, n-C14:1) <=> Cardiolipin (tetratetradec-7-enoyl, n-C14:1) + Glycerol  (periplasm)
   Genes: k141_16_104 or k141_72_165

78. Cardiolipin hydrolase (periplasm, n-C14:1)
   Cardiolipin (tetratetradec-7-enoyl, n-C14:1) + H2O => H+ + 1,2-ditetradec-7-enoyl-sn-glycerol 3-phosphate + Phosphatidylglycerol (ditetradec-7-enoyl, n-C14:1)  (periplasm)

79. Phosphatidate phosphatase (periplasmic, n-C14:1)
   H2O + 1,2-ditetradec-7-enoyl-sn-glycerol 3-phosphate => 1,2-Diacyl-sn-glycerol (ditetradec-7-enoyl, n-C14:1) + Phosphate  (periplasm)

80. Phospholipase A1 (phosphatidylglycerol, n-C14:1) (periplasm)
   H2O + Phosphatidylglycerol (ditetradec-7-enoyl, n-C14:1) => 2-Acyl-sn-glycero-3-phosphoglycerol (n-C14:1) + H+ + Tetradecenoate (n-C14:1)  (periplasm)

81. Cardiolipin synthase (periplasmic, n-C16:0)
   2 Phosphatidylglycerol (dihexadecanoyl, n-C16:0) <=> Cardiolipin (tetrahexadecanoyl, n-C16:0) + Glycerol  (periplasm)
   Genes: k141_16_104 or k141_72_165

82. Cardiolipin hydrolase (periplasm, n-C16:0)
   Cardiolipin (tetrahexadecanoyl, n-C16:0) + H2O => H+ + 1,2-dihexadecanoyl-sn-glycerol 3-phosphate + Phosphatidylglycerol (dihexadecanoyl, n-C16:0)  (periplasm)

83. Phosphatidate phosphatase (periplasmic, n-C16:0), EC 3.1.3.4
   H2O + 1,2-dihexadecanoyl-sn-glycerol 3-phosphate => 1,2-Diacyl-sn-glycerol (dihexadecanoyl, n-C16:0) + Phosphate  (periplasm)

84. Phospholipase A1 (phosphatidylglycerol, n-C16:0) (periplasm)
   H2O + Phosphatidylglycerol (dihexadecanoyl, n-C16:0) => 2-Acyl-sn-glycero-3-phosphoglycerol (n-C16:0) + H+ + Hexadecanoate (n-C16:0)  (periplasm)

85. Cardiolipin synthase (periplasmic, n-C16:1)
   2 Phosphatidylglycerol (dihexadec-9-enoyl, n-C16:1) <=> Cardiolipin (tetrahexadec-9-enoyl, n-C16:1) + Glycerol  (periplasm)
   Genes: k141_16_104 or k141_72_165

86. Cardiolipin hydrolase (periplasm, n-C16:1)
   Cardiolipin (tetrahexadec-9-enoyl, n-C16:1) + H2O => H+ + 1,2-dihexadec-9-enoyl-sn-glycerol 3-phosphate + Phosphatidylglycerol (dihexadec-9-enoyl, n-C16:1)  (periplasm)

87. Phosphatidate phosphatase (periplasmic, n-C16:1)
   H2O + 1,2-dihexadec-9-enoyl-sn-glycerol 3-phosphate => 1,2-Diacyl-sn-glycerol (dihexadec-9-enoyl, n-C16:1) + Phosphate  (periplasm)

88. Phospholipase A1 (phosphatidylglycerol, n-C16:1) (periplasm)
   H2O + Phosphatidylglycerol (dihexadec-9-enoyl, n-C16:1) => 2-Acyl-sn-glycero-3-phosphoglycerol (n-C16:1) + H+ + Hexadecenoate (n-C16:1)  (periplasm)

89. Cardiolipin synthase (periplasmic, n-C18:0)
   2 Phosphatidylglycerol (dioctadecanoyl, n-C18:0) <=> Cardiolipin (tetraoctadecanoyl, n-C18:0) + Glycerol  (periplasm)
   Genes: k141_16_104 or k141_72_165

90. Cardiolipin hydrolase (periplasm, n-C18:0)
   Cardiolipin (tetraoctadecanoyl, n-C18:0) + H2O => H+ + 1,2-dioctadecanoyl-sn-glycerol 3-phosphate + Phosphatidylglycerol (dioctadecanoyl, n-C18:0)  (periplasm)

91. Phosphatidate phosphatase (periplasmic, n-C18:0)
   H2O + 1,2-dioctadecanoyl-sn-glycerol 3-phosphate => 1,2-Diacyl-sn-glycerol (dioctadecanoyl, n-C18:0) + Phosphate  (periplasm)

92. Cardiolipin synthase (periplasmic, n-C18:1)
   2 Phosphatidylglycerol (dioctadec-11-enoyl, n-C18:1) <=> Cardiolipin (tetraoctadec-11-enoyl, n-C18:1) + Glycerol  (periplasm)
   Genes: k141_16_104 or k141_72_165

93. Cardiolipin hydrolase (periplasm, n-C18:1)
   Cardiolipin (tetraoctadec-11-enoyl, n-C18:1) + H2O => H+ + 1,2-dioctadec-11-enoyl-sn-glycerol 3-phosphate + Phosphatidylglycerol (dioctadec-11-enoyl, n-C18:1)  (periplasm)

94. Phosphatidate phosphatase (periplasmic, n-C18:1)
   H2O + 1,2-dioctadec-11-enoyl-sn-glycerol 3-phosphate => 1,2-Diacyl-sn-glycerol (dioctadec-11-enoyl, n-C18:1) + Phosphate  (periplasm)

95. Phospholipase A1 (phosphatidylglycerol, n-C18:1) (periplasm)
   H2O + Phosphatidylglycerol (dioctadec-11-enoyl, n-C18:1) => 2-Acyl-sn-glycero-3-phosphoglycerol (n-C18:1) + H+ + Octadecenoate (n-C18:1)  (periplasm)

96. Phosphatidylglycerol phosphate phosphatase (periplasm, n-C14:0)
   H2O + Phosphatidylglycerophosphate (ditetradecanoyl, n-C14:0) => Phosphatidylglycerol (ditetradecanoyl, n-C14:0) + Phosphate  (periplasm)
   Genes: k141_4_38

97. Phosphatidylglycerol phosphate phosphatase (periplasm, n-C14:1)
   H2O + Phosphatidylglycerophosphate (ditetradec-7-enoyl, n-C14:1) => Phosphatidylglycerol (ditetradec-7-enoyl, n-C14:1) + Phosphate  (periplasm)
   Genes: k141_4_38

98. Phosphatidylglycerol phosphate phosphatase (periplasm, n-C16:0), EC 3.1.3.27
   H2O + Phosphatidylglycerophosphate (dihexadecanoyl, n-C16:0) => Phosphatidylglycerol (dihexadecanoyl, n-C16:0) + Phosphate  (periplasm)
   Genes: k141_4_38

99. Phosphatidylglycerol phosphate phosphatase (periplasm, n-C16:1), EC 3.1.3.27
   H2O + Phosphatidylglycerophosphate (dihexadec-9-enoyl, n-C16:1) => Phosphatidylglycerol (dihexadec-9-enoyl, n-C16:1) + Phosphate  (periplasm)
   Genes: k141_4_38

100. Phosphatidylglycerol phosphate phosphatase (periplasm, n-C18:0), EC 3.1.3.27
   H2O + Phosphatidylglycerophosphate (dioctadecanoyl, n-C18:0) => Phosphatidylglycerol (dioctadecanoyl, n-C18:0) + Phosphate  (periplasm)
   Genes: k141_4_38

101. Phosphatidylglycerol phosphate phosphatase (periplasm, n-C18:1), EC 3.1.3.27
   H2O + Phosphatidylglycerophosphate (dioctadec-11-enoyl, n-C18:1) => Phosphatidylglycerol (dioctadec-11-enoyl, n-C18:1) + Phosphate  (periplasm)
   Genes: k141_4_38

102. Phospholipase A1 (phosphatidylethanolamine, n-C12:0) (periplasm)
   H2O + Phosphatidylethanolamine (didodecanoyl, n-C12:0) => 2-Acyl-sn-glycero-3-phosphoethanolamine (n-C12:0) + Dodecanoate (n-C12:0) + H+  (periplasm)

103. Phospholipase A1 (phosphatidylethanolamine, n-C14:0) (periplasm)
   H2O + Phosphatidylethanolamine (ditetradecanoyl, n-C14:0) => 2-Acyl-sn-glycero-3-phosphoethanolamine (n-C14:0) + H+ + Tetradecanoate (n-C14:0)  (periplasm)

104. Phospholipase A1 (phosphatidylethanolamine, n-C14:1) (periplasm)
   H2O + Phosphatidylethanolamine (ditetradec-7-enoyl, n-C14:1) => 2-Acyl-sn-glycero-3-phosphoethanolamine (n-C14:1) + H+ + Tetradecenoate (n-C14:1)  (periplasm)

105. Phospholipase A1 (phosphatidylethanolamine, n-C16:1) (periplasm)
   H2O + Phosphatidylethanolamine (dihexadec-9enoyl, n-C16:1) => 2-Acyl-sn-glycero-3-phosphoethanolamine (n-C16:1) + H+ + Hexadecenoate (n-C16:1)  (periplasm)

106. Phospholipase A1 (phosphatidylethanolamine, n-C18:0) (periplasm), EC 3.1.1.32
   H2O + Phosphatidylethanolamine (dioctadecanoyl, n-C18:0) => 2-Acyl-sn-glycero-3-phosphoethanolamine (n-C18:0) + H+ + Octadecanoate (n-C18:0)  (periplasm)

107. Phospholipase A1 (phosphatidylethanolamine, n-C18:1) (periplasm)
   H2O + Phosphatidylethanolamine (dioctadec-11-enoyl, n-C18:1) => 2-Acyl-sn-glycero-3-phosphoethanolamine (n-C18:1) + H+ + Octadecenoate (n-C18:1)  (periplasm)

Subsystem: Glycerophospholipid metabolism